Clostridium_tyrobutyricum_UC7086_SEED_model (marcelo-nd/bacarena_DF): Reactions with no subsystem (part 3 of 3)
Organism: Clostridium tyrobutyricum UC7086
327 reactions and 236 genes.

- UDP-glucose + 1,2-Diacyl-sn-glycerol dioctadecanoyl ⇌ UDP + Monoglucosyl-1,2 distearoylglycerol in the cytosol_0. stearoyl-UDP-glucosyltransferase (monoglucosyl), encoded by fig|1212547.3.peg.1357.
- UDP-glucose + Monoglucosyl-1,2 distearoylglycerol ⇌ UDP + Diglucosyl-1,2 distearoylglycerol in the cytosol_0. stearoyl-UDP-glucosyltransferase (diglucosyl), encoded by fig|1212547.3.peg.1357.
- Diglucosyl-1,2 distearoylglycerol + 24 CDPglycerol → Stearoyllipoteichoic acid (n=24), linked, unsubstituted + 24 H+ + 24 CMP in the cytosol_0. stearoyl-lipoteichoic acid synthesis (n=24), linked, unsubstituted (EC 2.7.8.12), encoded by unknown gene.
- 24 UDP-glucose + Stearoyllipoteichoic acid (n=24), linked, unsubstituted ⇌ 24 UDP + Stearoyllipoteichoic acid (n=24), linked, glucose substituted in the cytosol_0. stearoyl-lipoteichoic acid synthesis (n=24), linked, glucose substituted (EC 2.4.1.52), encoded by fig|1212547.3.peg.2472.
- 24 D-Alanine + 24 ATP + Stearoyllipoteichoic acid (n=24), linked, unsubstituted → 24 AMP + 24 PPi + 48 H+ + Stearoyllipoteichoic acid (n=24), linked, D-alanine substituted in the cytosol_0. stearoyl-lipoteichoic acid synthesis (n=24), unlinked, D-alanine substituted, encoded by unknown gene.
- Stearoyllipoteichoic acid (n=24), linked, unsubstituted + 24 UDP-N-acetylglucosamine → Stearoyllipoteichoic acid (n=24), linked, N-acetyl-D-glucosamine + 24 UDP in the cytosol_0. stearoyl-lipoteichoic acid synthesis (n=24), linked, N-acetylglucosamine substituted (EC 2.7.8.-), encoded by unknown gene.
- Malonyl-acyl-carrierprotein- + 12-methyl-tridecanoyl-ACP → CO2 + ACP + 14-methyl-3-oxo-pentadecanoyl-ACP in the cytosol_0. 12-methyl-tridecanoyl-ACP:malonyl-[acyl-carrier-protein] C-acyltransferase (decarboxylating) (EC 2.3.1.0), encoded by (fig|1212547.3.peg.1031 or fig|1212547.3.peg.1775) and fig|1212547.3.peg.1035.
- NADPH + H+ + 14-methyl-3-oxo-pentadecanoyl-ACP ⇌ NADP + 14-methyl-3-hydroxy-pentadecanoyl-ACP in the cytosol_0. 14-methyl-3-oxo-pentadecanoyl-ACP:NADP+ oxidoreductase (EC 1.1.1.0), encoded by fig|1212547.3.peg.1124 or fig|1212547.3.peg.532 or fig|1212547.3.peg.635 or fig|1212547.3.peg.1034 or fig|1212547.3.peg.1110.
- ATP + 1,2-Diisohexadecanoyl-sn-glycerol ⇌ ADP + 1,2-diisohexadecanoyl-sn-glycerol 3-phosphate in the cytosol_0. isohexadecanoyl-Diacylglycerol kinase (EC 2.7.1.107), encoded by fig|1212547.3.peg.886.
- CTP + 1,2-diisohexadecanoyl-sn-glycerol 3-phosphate ⇌ PPi + H+ + CDP-1,2-diisohexadecanoylglycerol in the cytosol_0. isohexadecanoyl-phosphatidate cytidylyltransferase (EC 2.7.7.41), encoded by fig|1212547.3.peg.213.
- L-Serine + CDP-1,2-diisohexadecanoylglycerol → CMP + 2 H+ + Diisohexadecanoylphosphatidylserine in the cytosol_0. isohexadecanoyl-CDPdiacylglycerol-serine O-phosphatidyltransferase (EC 2.7.8.8), encoded by fig|1212547.3.peg.2748.
- 2 H+ + Diisohexadecanoylphosphatidylserine ⇌ CO2 + Diisohexadecanoylphosphatidylethanolamine in the cytosol_0. isohexadecanoyl-phosphatidylserine decarboxylase (EC 4.1.1.65), encoded by fig|1212547.3.peg.2892 or fig|1212547.3.peg.2028.
- NADH + H+ + (2E)-Hexadecenoyl-CoA → NAD + Palmitoyl-CoA in the cytosol_0. acyl-CoA dehydrogenase (hexadecanoyl-CoA), encoded by fig|1212547.3.peg.1816.
- NADH + H+ + (2E)-Decenoyl-CoA → NAD + Decanoyl-CoA in the cytosol_0. acyl-CoA dehydrogenase (decanoyl-CoA), encoded by fig|1212547.3.peg.1816.
- ATP + CoA + hexadecenoate → PPi + AMP + Hexadecenoyl-CoA in the cytosol_0. fatty-acid--CoA ligase (hexadecenoate), peroxisomal, encoded by fig|1212547.3.peg.56.
- 5 H2O + Dextrin → 6 D-Glucose in the cytosol_0. Maltodextrin glucosidase (dextrin), encoded by fig|1212547.3.peg.1298.
- 24 UDP-glucose + Anteisopentadecanoyllipoteichoic acid (n=24), linked, unsubstituted ⇌ 24 UDP + Anteisopentadecanoyllipoteichoic acid (n=24), linked, glucose substituted in the cytosol_0. anteisopentadecanoyl-lipoteichoic acid synthesis (n=24), linked, glucose substituted (EC 2.4.1.52), encoded by fig|1212547.3.peg.2472.
- UDP-glucosamine ⇌ UDP-galactosamine in the cytosol_0. UDPglucosamine 4-epimerase (EC 5.1.3.16), encoded by fig|1212547.3.peg.2885 or fig|1212547.3.peg.2313.
- UDP-glucose + 1,2-Diisoheptadecanoyl-sn-glycerol ⇌ UDP + Monoglucosyl-1,2 diisoheptadecanoylglycerol in the cytosol_0. isoheptadecanoyl-UDP-glucosyltransferase (monoglucosyl), encoded by fig|1212547.3.peg.1357.
- UDP-glucose + Monoglucosyl-1,2 diisoheptadecanoylglycerol ⇌ UDP + Diglucosyl-1,2 diisoheptadecanoylglycerol in the cytosol_0. isoheptadecanoyl-UDP-glucosyltransferase (diglucosyl), encoded by fig|1212547.3.peg.1357.
- Diglucosyl-1,2 diisoheptadecanoylglycerol + 24 CDPglycerol → 24 H+ + 24 CMP + Isoheptadecanoyllipoteichoic acid (n=24), linked, unsubstituted in the cytosol_0. isoheptadecanoyl-lipoteichoic acid synthesis (n=24), linked, unsubstituted (EC 2.7.8.12), encoded by unknown gene.
- 24 UDP-glucose + Isoheptadecanoyllipoteichoic acid (n=24), linked, unsubstituted ⇌ 24 UDP + Isoheptadecanoyllipoteichoic acid (n=24), linked, glucose substituted in the cytosol_0. isoheptadecanoyl-lipoteichoic acid synthesis (n=24), linked, glucose substituted (EC 2.4.1.52), encoded by fig|1212547.3.peg.2472.
- 24 ATP + 24 D-Alanine + Isoheptadecanoyllipoteichoic acid (n=24), linked, unsubstituted → Isoheptadecanoyllipoteichoic acid (n=24), linked, D-alanine substituted + 48 H+ + 24 PPi + 24 AMP in the cytosol_0. isoheptadecanoyl-lipoteichoic acid synthesis (n=24), unlinked, D-alanine substituted, encoded by unknown gene.
- 24 UDP-N-acetylglucosamine + Isoheptadecanoyllipoteichoic acid (n=24), linked, unsubstituted → 24 UDP + Isoheptadecanoyllipoteichoic acid (n=24), linked, N-acetyl-D-glucosamine in the cytosol_0. isoheptadecanoyl-lipoteichoic acid synthesis (n=24), linked, N-acetylglucosamine substituted (EC 2.7.8.-), encoded by unknown gene.
- ALCTT ⇌ 2-Oxo-3-hydroxyisovalerate in the cytosol_0. 2-Acetolactate methylmutase (EC 5.4.99.3), encoded by fig|1212547.3.peg.1414.
- ATP + Phycite ⇌ ADP + D-Erythritol 4-phosphate in the cytosol_0. ATP:erythritol 4-phosphotransferase (EC 2.7.1.27), encoded by fig|1212547.3.peg.2254.
- hexadecanoyl-acp + Malonyl-acyl-carrierprotein- → CO2 + ACP + 3-Oxooctodecanoyl-ACP in the cytosol_0. 3-Oxooctodecanoyl-ACP:malonyl-[acyl-carrier-protein] C-acyltransferase (decarboxylating) (EC 2.3.1.0), encoded by fig|1212547.3.peg.1035 and (fig|1212547.3.peg.1031 or fig|1212547.3.peg.1775).
- NADPH + H+ + 3-Oxooctodecanoyl-ACP ⇌ NADP + 3-Hydroxyoctodecanoyl-ACP in the cytosol_0. 3-Hydroxyoctodecanoyl-ACP:NADP+ oxidoreductase (EC 1.1.1.0), encoded by fig|1212547.3.peg.1124 or fig|1212547.3.peg.532 or fig|1212547.3.peg.635 or fig|1212547.3.peg.1034 or fig|1212547.3.peg.1110.
- H2O + 5-Hydroxyisourate → CO2 + H+ + (R)-Allantoin in the cytosol_0. rxn04132, encoded by unknown gene.
- L-Lactate + Menaquinone 8 → Pyruvate + Menaquinol 8 in the cytosol_0. L-Lactate dehydrogenase (menaquinone) (EC 1.1.2.3), encoded by fig|1212547.3.peg.54 or fig|1212547.3.peg.554.
- ATP + Viomycin ⇌ ADP + H+ + O-Phosphoviomycin in the cytosol_0. ATP:viomycin O-phosphotransferase (EC 2.7.1.103), encoded by fig|1212547.3.peg.886.
- ATP + 1,2-Dianteisopentadecanoyl-sn-glycerol ⇌ ADP + 1,2-dianteisopentadecanoyl-sn-glycerol 3-phosphate in the cytosol_0. anteisopentadecanoyl-Diacylglycerol kinase (EC 2.7.1.107), encoded by fig|1212547.3.peg.886.
- CTP + 1,2-dianteisopentadecanoyl-sn-glycerol 3-phosphate ⇌ PPi + H+ + CDP-1,2-dianteisopentadecanoylglycerol in the cytosol_0. anteisopentadecanoyl-phosphatidate cytidylyltransferase (EC 2.7.7.41), encoded by fig|1212547.3.peg.213.
- L-Serine + CDP-1,2-dianteisopentadecanoylglycerol → CMP + 2 H+ + Dianteisopentadecanoylphosphatidylserine in the cytosol_0. anteisopentadecanoyl-CDPdiacylglycerol-serine O-phosphatidyltransferase (EC 2.7.8.8), encoded by fig|1212547.3.peg.2748.
- 2 H+ + Dianteisopentadecanoylphosphatidylserine ⇌ CO2 + Dianteisopentadecanoylphosphatidylethanolamine in the cytosol_0. anteisopentadecanoyl-phosphatidylserine decarboxylase (EC 4.1.1.65), encoded by fig|1212547.3.peg.2892 or fig|1212547.3.peg.2028.
- H2O + Maleimide ⇌ H+ + Maleamate in the cytosol_0. cyclic-imide amidohydrolase (decyclicizing) (EC 3.5.2.16), encoded by fig|1212547.3.peg.629.
- ATP + Protein histidine ⇌ ADP + H+ + Protein N-pros-phosphohistidine in the cytosol_0. ATP:protein-L-histidine N(pi)-phosphotransferase (EC 2.7.13.1), encoded by fig|1212547.3.peg.243.
- L-Serine + Selenohomocysteine ⇌ H2O + Selenocystathionine in the cytosol_0. L-Serine hydro-lyase (adding homocysteine) (EC 4.2.1.22), encoded by fig|1212547.3.peg.947.
- ATP + CoA + fa1 → PPi + AMP + fa1coa in the cytosol_0. FACOAL140(ISO) (EC 6.2.1.3), encoded by fig|1212547.3.peg.56.
- 24 UDP-glucose + Isotetradecanoyllipoteichoic acid (n=24), linked, unsubstituted ⇌ 24 UDP + Isotetradecanoyllipoteichoic acid (n=24), linked, glucose substituted in the cytosol_0. isotetradecanoyl-lipoteichoic acid synthesis (n=24), linked, glucose substituted (EC 2.4.1.52), encoded by fig|1212547.3.peg.2472.
- CMP-N-acetylneuraminate + GM2 ⇌ CMP + H+ + GD2 in the cytosol_0. rxn06750 (EC 2.4.99.8), encoded by fig|1212547.3.peg.357.
- Glycolate + Ubiquinone-8 ⇌ Glyoxalate + Ubiquinol-8 in the cytosol_0. Glycolate oxidase, encoded by unknown gene and (fig|1212547.3.peg.1192 or fig|1212547.3.peg.1787) and unknown gene.
- Glycolate + 2-Demethylmenaquinone 8 ⇌ Glyoxalate + 2-Demethylmenaquinol 8 in the cytosol_0. Glycolate oxidase, encoded by unknown gene and (fig|1212547.3.peg.1192 or fig|1212547.3.peg.1787) and unknown gene.
- Isopentenyldiphosphate + pendp → PPi + H+ + all-trans-Hexaprenyl diphosphate in the cytosol_0. PPTT (EC 2.5.1.-, 2.5.1.33), encoded by fig|1212547.3.peg.681.
- Isopentenyldiphosphate + all-trans-Hexaprenyl diphosphate → PPi + H+ + all-trans-Heptaprenyl diphosphate in the cytosol_0. trans-hexaprenyltranstransferase (EC 2.5.1.-, 2.5.1.30), encoded by unknown gene and fig|1212547.3.peg.681.
- all-trans-Heptaprenyl diphosphate + Isopentenyldiphosphate → H+ + PPi + Farnesylfarnesylgeraniol in the cytosol_0. rxn12008 (EC 2.5.1.-), encoded by unknown gene.
- Protein serine ⇌ [Protein]-D-serine in the cytosol_0. [Protein]-L-serine epimerase (EC 5.1.1.16), encoded by fig|1212547.3.peg.2794.
- ATP + CoA + fa11 → PPi + AMP + fa11coa in the cytosol_0. FACOAL170(ISO) (EC 6.2.1.3), encoded by fig|1212547.3.peg.56.
- ATP + DPG ⇌ ADP + Phosphate + H+ + cDPG in the cytosol_0. cyclic 2,3-diphosphoglycerate synthase (EC 4.6.1.-), encoded by fig|1212547.3.peg.490.
- CMP-N-acetylneuraminate + alpha-N-Acetylneuraminyl-2,3-beta-D-galactosyl-R ⇌ CMP + H+ + alpha-N-Acetylneuraminyl-2,8-alpha-N-acetylneuraminyl-2,3-beta-D- galactosyl-R in the cytosol_0. CMP N acetylneuraminate alpha N acetylneuraminyl 2 3 beta D galactoside alpha 2 8 N acetylneuraminyltransferase (EC 2.4.99.8), encoded by fig|1212547.3.peg.357.
- UDP-glucose + 1,2-Diisohexadecanoyl-sn-glycerol ⇌ UDP + Monoglucosyl-1,2 diisohexadecanoylglycerol in the cytosol_0. isohexadecanoyl-UDP-glucosyltransferase (monoglucosyl), encoded by fig|1212547.3.peg.1357.
- UDP-glucose + Monoglucosyl-1,2 diisohexadecanoylglycerol ⇌ UDP + Diglucosyl-1,2 diisohexadecanoylglycerol in the cytosol_0. isohexadecanoyl-UDP-glucosyltransferase (diglucosyl), encoded by fig|1212547.3.peg.1357.
- H2O + S-Methyl-3-phospho-1-thio-D-glycerate ⇌ Phosphate + H+ + S-Methyl-1-thio-D-glycerate in the cytosol_0. S-Methyl-3-phospho-1-thio-D-glycerate phosphohydrolase (EC 3.1.3.14), encoded by fig|1212547.3.peg.1930 or fig|1212547.3.peg.1952.
- UDP-glucose + 1,2-Diacyl-sn-glycerol dihexadecanoyl ⇌ UDP + Monoglucosyl-1,2 dipalmitoylglycerol in the cytosol_0. palmitoyl-UDP-glucosyltransferase (monoglucosyl), encoded by fig|1212547.3.peg.1357.
- UDP-glucose + Monoglucosyl-1,2 dipalmitoylglycerol ⇌ UDP + Diglucosyl-1,2 dipalmitoylglycerol in the cytosol_0. palmitoyl-UDP-glucosyltransferase (diglucosyl), encoded by fig|1212547.3.peg.1357.
- 24 UDP-glucose + Isohexadecanoyllipoteichoic acid (n=24), linked, unsubstituted ⇌ 24 UDP + Isohexadecanoyllipoteichoic acid (n=24), linked, glucose substituted in the cytosol_0. isohexadecanoyl-lipoteichoic acid synthesis (n=24), linked, glucose substituted (EC 2.4.1.52), encoded by fig|1212547.3.peg.2472.
- 3-Lysolecithin ⇌ 2-Lysolecithin in the cytosol_0. Lysolecithin 2,3-acylmutase (EC 5.4.1.1), encoded by fig|1212547.3.peg.2654.
- ATP + CoA + fa3 → PPi + AMP + fa3coa in the cytosol_0. FACOAL150(ISO) (EC 6.2.1.3), encoded by fig|1212547.3.peg.56.
- NADP + CoA + GSH ⇌ NADPH + CoA-glutathione in the cytosol_0. CoA glutathione NADP oxidoreductase disulfide forming (EC 1.8.1.10), encoded by fig|1212547.3.peg.1686.
- H2O + Amide ⇌ NH3 + Carboxylic acid in the cytosol_0. rxn07056 (EC 3.5.1.1, 3.5.1.12, 3.5.1.19), encoded by fig|1212547.3.peg.2715.
- NAD + Dihydrolipoamide ⇌ NADH + H+ + Lipoamide in the cytosol_0. Dihydrolipoamide:NAD+ oxidoreductase (EC 1.8.1.4), encoded by fig|1212547.3.peg.686.
- Glycolate + Menaquinone 8 → Glyoxalate + Menaquinol 8 in the cytosol_0. Glycolate oxidase, encoded by unknown genes and (fig|1212547.3.peg.1192 or fig|1212547.3.peg.1787).
- ATP + 1,2-Diacyl-sn-glycerol didodecanoyl ⇌ ADP + 1,2-didodecanoyl-sn-glycerol 3-phosphate in the cytosol_0. diacylglycerol kinase (n-C12:0) (EC 2.7.1.107), encoded by fig|1212547.3.peg.886.
- CTP + 1,2-didodecanoyl-sn-glycerol 3-phosphate ⇌ PPi + H+ + CDP-1,2-didodecanoylglycerol in the cytosol_0. CDP-diacylglycerol synthetase (n-C12:0) (EC 2.7.7.41), encoded by fig|1212547.3.peg.213.
- L-Serine + CDP-1,2-didodecanoylglycerol → CMP + 2 H+ + phosphatidylserine didodecanoyl in the cytosol_0. Phosphatidylserine syntase (n-C12:0) (EC 2.7.8.8), encoded by fig|1212547.3.peg.2748.
- 2 H+ + phosphatidylserine didodecanoyl ⇌ CO2 + phosphatidylethanolamine didodecanoyl in the cytosol_0. Phosphatidylserine decarboxylase (n-C12:0) (EC 4.1.1.65), encoded by fig|1212547.3.peg.2028 or fig|1212547.3.peg.2892.
- H2O + Biotin amide ⇌ NH3 + BIOT in the cytosol_0. Biotin-amide amidohydrolase (EC 3.5.1.12), encoded by fig|1212547.3.peg.2715.
- H2O + DKDI → H+ + DKH in the cytosol_0. rxn03931 (EC 3.7.1.-), encoded by fig|1212547.3.peg.2555 or fig|1212547.3.peg.1464.
- ATP + DKH ⇌ ADP + H+ + DKHP in the cytosol_0. ATP:5-dehydro-2-deoxy-D-gluconate 6-phosphotransferase, encoded by (fig|1212547.3.peg.1467 or fig|1212547.3.peg.2556) and fig|1212547.3.peg.2557.
- NADH + H+ + (2E)-Dodecenoyl-CoA → NAD + Lauroyl-CoA in the cytosol_0. acyl-CoA dehydrogenase (dodecanoyl-CoA), encoded by fig|1212547.3.peg.1816.
- AMP + Triphosphate ⇌ ADP + PPi in the cytosol_0. adenylate kinase (Inorganic triphosphate), encoded by fig|1212547.3.peg.2623.
- H2O + 5-Hydroxyisourate → CO2 + H+ + Allantoin in the cytosol_0. rxn04133, encoded by unknown gene.
- UDP-glucose + 1,2-Diisopentadecanoyl-sn-glycerol ⇌ UDP + Monoglucosyl-1,2 diisopentadecanoylglycerol in the cytosol_0. isopentadecanoyl-UDP-glucosyltransferase (monoglucosyl), encoded by fig|1212547.3.peg.1357.
- UDP-glucose + Monoglucosyl-1,2 diisopentadecanoylglycerol ⇌ UDP + Diglucosyl-1,2 diisopentadecanoylglycerol in the cytosol_0. isopentadecanoyl-UDP-glucosyltransferase (diglucosyl), encoded by fig|1212547.3.peg.1357.
- H2O + NG,NG-Dimethyl-L-arginine → Citrulline + (CH3)2NH in the cytosol_0. Nomega Nomega dimethyl L arginine dimethylamidohydrolase (EC 3.5.3.18), encoded by fig|1212547.3.peg.2659 or fig|1212547.3.peg.2324 or fig|1212547.3.peg.1214.
- Malonyl-acyl-carrierprotein- + 8-methyl-nonanoyl-ACP → CO2 + ACP + 10-methyl-3-oxo-undecanoyl-ACP in the cytosol_0. 8-methyl-nonanoyl-ACP:malonyl-[acyl-carrier-protein] C-acyltransferase (decarboxylating) (EC 2.3.1.0), encoded by (fig|1212547.3.peg.1775 or fig|1212547.3.peg.1031) and fig|1212547.3.peg.1035.
- NADPH + H+ + 10-methyl-3-oxo-undecanoyl-ACP ⇌ NADP + 10-methyl-3-hydroxy-undecanoyl-ACP in the cytosol_0. 10-methyl-3-oxo-undecanoyl-ACP:NADP+ oxidoreductase (EC 1.1.1.0), encoded by fig|1212547.3.peg.1110 or fig|1212547.3.peg.1034 or fig|1212547.3.peg.635 or fig|1212547.3.peg.532 or fig|1212547.3.peg.1124.
- UDP-glucose + 1,2-Diacyl-sn-glycerol ditetradecanoyl ⇌ UDP + Monoglucosyl-1,2 dimyristoylglycerol in the cytosol_0. myristoyl-UDP-glucosyltransferase (monoglucosyl), encoded by fig|1212547.3.peg.1357.
- UDP-glucose + Monoglucosyl-1,2 dimyristoylglycerol ⇌ UDP + Diglucosyl-1,2 dimyristoylglycerol in the cytosol_0. myristoyl-UDP-glucosyltransferase (diglucosyl), encoded by fig|1212547.3.peg.1357.
- H2O2 + trdrd → 2 H2O + trdox in the cytosol_0. hydrogen peroxide reductase (thioredoxin) (EC 1.11.1.-), encoded by fig|1212547.3.peg.1451 or fig|1212547.3.peg.2648.
- O2 + 2 Isobutyryl-CoA → 2 H2O + 2 Methacrylyl-CoA in the cytosol_0. 2-Methylpropanoyl-CoA:oxygen 2,3-oxidoreductase (EC 1.3.99.2), encoded by fig|1212547.3.peg.3034 or fig|1212547.3.peg.1.
- ATP + 1,2-Diisotetradecanoyl-sn-glycerol ⇌ ADP + 1,2-diisotetradecanoyl-sn-glycerol 3-phosphate in the cytosol_0. isotetradecanoyl-Diacylglycerol kinase (EC 2.7.1.107), encoded by fig|1212547.3.peg.886.
- CTP + 1,2-diisotetradecanoyl-sn-glycerol 3-phosphate ⇌ PPi + H+ + CDP-1,2-diisotetradecanoylglycerol in the cytosol_0. isotetradecanoyl-phosphatidate cytidylyltransferase (EC 2.7.7.41), encoded by fig|1212547.3.peg.213.
- L-Serine + CDP-1,2-diisotetradecanoylglycerol → CMP + 2 H+ + Diisotetradecanoylphosphatidylserine in the cytosol_0. isotetradecanoyl-CDPdiacylglycerol-serine O-phosphatidyltransferase (EC 2.7.8.8), encoded by fig|1212547.3.peg.2748.
- 2 H+ + Diisotetradecanoylphosphatidylserine ⇌ CO2 + Diisotetradecanoylphosphatidylethanolamine in the cytosol_0. isotetradecanoyl-phosphatidylserine decarboxylase (EC 4.1.1.65), encoded by fig|1212547.3.peg.2892 or fig|1212547.3.peg.2028.
- CMP-N-acetylneuraminate + GM1 ⇌ CMP + H+ + GD1b in the cytosol_0. rxn06759 (EC 2.4.99.8), encoded by fig|1212547.3.peg.357.
- H2O + Valeramide ⇌ NH3 + Valerate in the cytosol_0. Pentanamide amidohydrolase (EC 3.5.1.50), encoded by fig|1212547.3.peg.2863.
- ATP + CoA + octadecenoate → PPi + AMP + Octadecenoyl-CoA in the cytosol_0. fatty-acid--CoA ligase (octadecenoate), encoded by fig|1212547.3.peg.56.
- ATP + 1,2-Diacyl-sn-glycerol ditetradecanoyl ⇌ ADP + 1,2-ditetradecanoyl-sn-glycerol 3-phosphate in the cytosol_0. diacylglycerol kinase (n-C14:0) (EC 2.7.1.107), encoded by fig|1212547.3.peg.886.
- CTP + 1,2-ditetradecanoyl-sn-glycerol 3-phosphate ⇌ PPi + H+ + CDP-1,2-ditetradecanoylglycerol in the cytosol_0. CDP-diacylglycerol synthetase (n-C14:0) (EC 2.7.7.41), encoded by fig|1212547.3.peg.213.
- L-Serine + CDP-1,2-ditetradecanoylglycerol → CMP + 2 H+ + phosphatidylserine ditetradecanoyl in the cytosol_0. Phosphatidylserine syntase (n-C14:0) (EC 2.7.8.8), encoded by fig|1212547.3.peg.2748.
- 2 H+ + phosphatidylserine ditetradecanoyl ⇌ CO2 + phosphatidylethanolamine ditetradecanoyl in the cytosol_0. Phosphatidylserine decarboxylase (n-C14:0) (EC 4.1.1.65), encoded by fig|1212547.3.peg.2892 or fig|1212547.3.peg.2028.
- 2-Dehydropantoate ⇌ Formaldehyde + 3-Methyl-2-oxobutanoate in the cytosol_0. 2 dehydropantoate formaldehyde lyase 3 methyl 2 oxobutanoate forming (EC 2.1.2.11, 4.1.2.12), encoded by fig|1212547.3.peg.915.
- NAD + Formaldehyde + Mycothiol ⇌ NADH + H+ + S-Formylmycothiol in the cytosol_0. formaldehyde:NAD+ oxidoreductase (mycothiol-formylating) (EC 1.2.1.-, 1.2.1.66), encoded by fig|1212547.3.peg.785.
- Malonyl-acyl-carrierprotein- + 10-methyl-undecanoyl-ACP → CO2 + ACP + 12-methyl-3-oxo-tridecanoyl-ACP in the cytosol_0. 10-methyl-undecanoyl-ACP:malonyl-[acyl-carrier-protein] C-acyltransferase (decarboxylating) (EC 2.3.1.0), encoded by fig|1212547.3.peg.1035 and (fig|1212547.3.peg.1031 or fig|1212547.3.peg.1775).
- NADPH + H+ + 12-methyl-3-oxo-tridecanoyl-ACP ⇌ NADP + 12-methyl-3-hydroxy-tridecanoyl-ACP in the cytosol_0. 12-methyl-3-oxo-tridecanoyl-ACP:NADP+ oxidoreductase (EC 1.1.1.0), encoded by fig|1212547.3.peg.1110 or fig|1212547.3.peg.635 or fig|1212547.3.peg.1034 or fig|1212547.3.peg.1124 or fig|1212547.3.peg.532.
- NAD + 4-(Phosphonooxy)-threonine ⇌ NADH + CO2 + 3-Amino-2-oxopropyl phosphate in the cytosol_0. 4-(phosphonooxy)threonine:NAD oxidoreductase (EC 1.1.1.262), encoded by fig|1212547.3.peg.1401.
- ATP + 1,2-Diacyl-sn-glycerol dihexadec-9-enoyl ⇌ ADP + 1,2-dihexadec-9-enoyl-sn-glycerol 3-phosphate in the cytosol_0. diacylglycerol kinase (n-C16:1) (EC 2.7.1.107), encoded by fig|1212547.3.peg.886.
- CTP + 1,2-dihexadec-9-enoyl-sn-glycerol 3-phosphate ⇌ PPi + H+ + CDP-1,2-dihexadec-9-enoylglycerol in the cytosol_0. CDP-diacylglycerol synthetase (n-C16:1) (EC 2.7.7.41), encoded by fig|1212547.3.peg.213.
- L-Serine + CDP-1,2-dihexadec-9-enoylglycerol → CMP + 2 H+ + phosphatidylserine dihexadec-9-enoyl in the cytosol_0. Phosphatidylserine syntase (n-C16:1) (EC 2.7.8.8), encoded by fig|1212547.3.peg.2748.
- 2 H+ + phosphatidylserine dihexadec-9-enoyl ⇌ CO2 + phosphatidylethanolamine dihexadec-9enoyl in the cytosol_0. Phosphatidylserine decarboxylase (n-C16:1) (EC 4.1.1.65), encoded by fig|1212547.3.peg.2892 or fig|1212547.3.peg.2028.
- H+ + Glycerophosphoglycerol + ocdca → 1-Acyl-sn-glycero-3-phosphoglycerol octadecanoyl + H2O in the cytosol_0. Lysophospholipase L1 (2-acylglycerophosphoglycerol, n-C18:0) (periplasm) (EC 3.1.1.5), encoded by unknown gene.
- 1-Acyl-sn-glycero-3-phosphoglycerol octadecanoyl + ocdca + H+ → H2O + Phosphatidylglycerol dioctadecanoyl in the cytosol_0. Phospholipase A2 (phosphatidylglycerol, n-C18:0) (periplasm) (EC 3.1.1.4), encoded by unknown gene.
- O2 + 2-Octaprenyl-6-methoxyphenol → 2-Octaprenyl-6-methoxy-1,4-benzoquinone + H2O in the cytosol_0. 2-octaprenyl-6-methoxyphenol hydroxylase, encoded by unknown gene.
- 2 2-Octaprenylphenol + O2 → 2 2-Octaprenyl-6-hydroxyphenol in the cytosol_0. 2-octaprenylphenol hydroxylase, encoded by unknown gene.
- Adenosine 3-5-bisphosphate + H2O → AMP + Phosphate in the cytosol_0. Adenosine 3 5 bisphosphate 3 phosphohydrolase (EC 3.1.3.7), encoded by unknown gene.
- H2O + 30 UDP-glucose + 30 UDP-N-acetyl-D-galactosamine → 30 UMP + tcam + 30 H+ + 30 UDP in the cytosol_0. TECA4S, encoded by unknown gene.
- 2 Phosphate + Maltose → 2 Glucose-1-phosphate + H2O in the cytosol_0. alpha D Glucose 1 phosphate alpha D glucose 1 phosphate 4 alpha D glucosyltransferase dephosphorylating (EC 2.4.1.139), encoded by unknown gene.
- Phosphate + Glycogen ⇌ Glucose-1-phosphate + glycogen(n-1) in the cytosol_0. 1 4 alpha glucan branching enzyme, encoded by fig|1212547.3.peg.1049.
- ADPglucose + glycogen(n-1) ⇌ ADP + Glycogen in the cytosol_0. glycogen synthase (ADPGlc) (EC 2.4.1.21), encoded by fig|1212547.3.peg.1048.
- N-Acetyl-beta-D-mannosaminyl-1,4-N-acetyl-D- glucosaminyldiphosphoundecaprenol + 45 CDPglycerol → 45 H+ + 45 CMP + Prenol-45n teichoic acid in the cytosol_0. CDP-glycerol:poly(glycerophosphate) glycerophosphotransferase (EC 2.7.8.12), encoded by unknown gene.
- 45 UDP-glucose + Prenol-45n teichoic acid ⇌ 45 UDP + Prenol-45n teichoic acid-glucose substituted in the cytosol_0. Poly(glycerol-phosphate) alpha-glucosyltransferase (EC 2.4.1.52), encoded by fig|1212547.3.peg.2472.
- 45 D-Alanine + Prenol-45n teichoic acid + 45 ATP → Prenol-45n teichoic acid-alanine substituted + 45 PPi + 45 AMP + 90 H+ in the cytosol_0. D-alanine-poly(phosphoribitol) ligase (EC 6.1.1.13), encoded by unknown gene.
- S-Adenosyl-L-methionine + S + Dethiobiotin → L-Methionine + H+ + BIOT + 5'-Deoxyadenosine in the cytosol_0. Biotin synthase (EC 2.8.1.6), encoded by fig|1212547.3.peg.2205.
- S-Adenosyl-L-methionine + Tetrahydropteroyltri-L-glutamate → S-Adenosyl-homocysteine + H+ + 5-Methyltetrahydropteroyltri-L-glutamate in the cytosol_0. Methyltransferase (EC 2.1.1.-), encoded by fig|1212547.3.peg.747.
- S-Adenosyl-homocysteine + H+ + Menaquinone 7 → S-Adenosyl-L-methionine + 2dmmq7 in the cytosol_0. S-adenosylmethione:2-demthylmenaquinone methyltransferase (menaquinone 7), encoded by unknown gene.
- PPi + 2dmmq7 + H+ + NADH + CO2 → all-trans-Heptaprenyl diphosphate + NAD + 1-4-Dihydroxy-2-naphthoate in the cytosol_0. 1 4 dihydroxy 2 naphthoate octaprenyltransferase, encoded by unknown gene.
- ATP + H2CO3 + Holo-[carboxylase] ⇌ ADP + Phosphate + H+ + Carboxybiotin-carboxyl-carrier protein in the cytosol_0. biotin-carboxyl-carrier-protein:carbon-dioxide ligase (ADP-forming) (EC 6.3.4.14), encoded by (fig|1212547.3.peg.1038 or fig|1212547.3.peg.1797) and unknown gene and fig|1212547.3.peg.617 and fig|1212547.3.peg.1036.
- Acetyl-CoA + Carboxybiotin-carboxyl-carrier protein → Malonyl-CoA + Holo-[carboxylase] in the cytosol_0. Acetyl-CoA:carbon-dioxide ligase (ADP-forming) (EC 6.4.1.2), encoded by fig|1212547.3.peg.1039 and fig|1212547.3.peg.1040.